Terpenoid backbone biosynthesis in Lachnospira multipara MC2003
Subsystem of AGORA2 Lachnospira multipara MC2003, a genome-scale metabolic model of Lachnospira multipara MC2003, version 2.01. It holds 14 reactions and 11 genes.
Reactions are grouped by the subsystem they have in other AGORA2 strains.

1. 1-deoxy-D-xylulose 5-phosphate synthase (DXPS), EC 4.1.3.37
   Glyceraldehyde 3-phosphate + H+ + Pyruvate -> CO2 + 1-deoxy-D-xylulose 5-phosphate  (cytoplasm)
   Genes: T520_RS0111235 or T520_RS0103940 or T520_RS0106915
   MetaNetX MNXR55306

2. 1-deoxy-D-xylulose reductoisomerase, reversible (DXPRIr), EC 1.1.1.267
   1-deoxy-D-xylulose 5-phosphate + H+ + NADPH <-> 2-C-methyl-D-erythritol 4-phosphate + NADP+  (cytoplasm)
   Genes: T520_RS0105800
   MetaNetX MNXR1818

3. 2-C-methyl-D-erythritol 4-phosphate cytidylyltransferase (MEPCT), EC 2.7.7.60
   2-C-methyl-D-erythritol 4-phosphate + CTP + H+ -> 4-(cytidine 5-diphospho)-2-C-methyl-D-erythritol + Diphosphate  (cytoplasm)
   Genes: T520_RS0101280
   MetaNetX MNXR69431

4. 4-(cytidine 5-diphospho)-2-C-methyl-D-erythritol kinase (CDPMEK), EC 2.7.1.148
   4-(cytidine 5-diphospho)-2-C-methyl-D-erythritol + ATP -> 2-phospho-4-(cytidine 5-diphospho)-2-C-methyl-D-erythritol + ADP + H+  (cytoplasm)
   Genes: T520_RS0100565
   MetaNetX MNXR1102

5. 2-C-methyl-D-erythritol 2,4-cyclodiphosphate synthase (MECDPS), EC 4.6.1.12
   2-phospho-4-(cytidine 5-diphospho)-2-C-methyl-D-erythritol -> 2-C-methyl-D-erythritol 2,4-cyclodiphosphate + CMP  (cytoplasm)
   Genes: T520_RS0108620
   MetaNetX MNXR3474

6. 2C-methyl-D-erythritol 2,4 cyclodiphosphate dehydratase (MECDPDH2), EC 1.17.7.1
   2-C-methyl-D-erythritol 2,4-cyclodiphosphate + NADH -> 1-hydroxy-2-methyl-2-(E)-butenyl 4-diphosphate + H2O + NAD+  (cytoplasm)
   Genes: T520_RS0105810
   MetaNetX MNXR55700

7. 1-hydroxy-2-methyl-2-(E)-butenyl 4-diphosphate reductase (dmpp) (DMPPS), EC 1.17.1.2
   1-hydroxy-2-methyl-2-(E)-butenyl 4-diphosphate + H+ + NADH -> Dimethylallyl diphosphate + H2O + NAD+  (cytoplasm)
   Genes: T520_RS0107620 or T520_RS0107625
   MetaNetX MNXR68731

8. 4-hydroxy-3-methylbut-2-enyl diphosphate reductase (NADP), reversible (DMPPS2r), EC 1.17.1.2
   1-hydroxy-2-methyl-2-(E)-butenyl 4-diphosphate + H+ + NADPH <-> Dimethylallyl diphosphate + H2O + NADP+  (cytoplasm)
   Genes: T520_RS0107620 or T520_RS0107625
   MetaNetX MNXR71767

9. 1-hydroxy-2-methyl-2-(E)-butenyl 4-diphosphate reductase (ipdp) (IPDPS), EC 1.17.1.2
   1-hydroxy-2-methyl-2-(E)-butenyl 4-diphosphate + H+ + NADH -> H2O + Isopentenyl diphosphate + NAD+  (cytoplasm)
   Genes: T520_RS0107620 or T520_RS0107625
   MetaNetX MNXR55660

10. geranylgeranyltranstransferase (GGTT), EC 2.5.1.81
   2-trans,6-trans,10-trans-geranylgeranyl diphosphate(3-) + Isopentenyl diphosphate -> all-trans-Pentaprenyl diphosphate + Diphosphate  (cytoplasm)
   Genes: T520_RS0100880
   MetaNetX MNXR71442

11. trans-pentaprenyltranstransferase (PPTT), EC 2.5.1.90
   Isopentenyl diphosphate + all-trans-Pentaprenyl diphosphate -> all-trans-Hexaprenyl diphosphate + Diphosphate  (cytoplasm)
   Genes: T520_RS0100880
   MetaNetX MNXR74519

12. trans-hexaprenyltranstransferase (HEXTT), EC 2.5.1.30
   all-trans-Hexaprenyl diphosphate + Isopentenyl diphosphate -> all-trans-Heptaprenyl diphosphate + Diphosphate  (cytoplasm)
   Genes: unknown gene and T520_RS0100880
   MetaNetX MNXR69238

13. all-trans-Heptaprenyltransferase (HETT), EC 2.5.1.90
   all-trans-Heptaprenyl diphosphate + Isopentenyl diphosphate -> all-trans-Octaprenyl diphosphate + Diphosphate  (cytoplasm)
   MetaNetX MNXR74518

14. isopentenyl-diphosphateNAD(P)+ oxidoreductase (IPDPS2), EC 1.17.1.2
   1-hydroxy-2-methyl-2-(E)-butenyl 4-diphosphate + H+ + NADPH -> H2O + Isopentenyl diphosphate + NADP+  (cytoplasm)
   Genes: T520_RS0107625 or T520_RS0107620
   MetaNetX MNXR57060